Cardiolipin Biosynthesis CL(14:0/15:0/20:0/20:4(8Z,11Z,14Z,17Z)) (SMP0096505, PW097528)

Organism: Drosophila melanogaster
Category: Metabolite Pathway / Metabolic

Summary:
Cardiolipin (CL) is an important component of the inner mitochondrial membrane where it constitutes about 20% of the total lipid composition. It is essential for the optimal function of numerous enzymes that are involved in mitochondrial energy metabolism (Wikipedia). Cardiolipin biosynthesis occurs mainly in the mitochondria, but there also exists an alternative synthesis route for CDP-diacylglycerol that takes place in the endoplasmic reticulum. This second route may supplement this pathway. All membrane-localized enzymes are coloured dark green in the image. First, dihydroxyacetone phosphate (or glycerone phosphate) from glycolysis is used by the cytosolic enzyme glycerol-3-phosphate dehydrogenase [NAD(+)] to synthesize sn-glycerol 3-phosphate. Second, the mitochondrial outer membrane enzyme glycerol-3-phosphate acyltransferase esterifies an acyl-group to the sn-1 position of sn-glycerol 3-phosphate to form 1-acyl-sn-glycerol 3-phosphate (lysophosphatidic acid or LPA). Third, the enzyme 1-acyl-sn-glycerol-3-phosphate acyltransferase converts LPA into phosphatidic acid (PA or 1,2-diacyl-sn-glycerol 3-phosphate) by esterifying an acyl-group to the sn-2 position of the glycerol backbone. PA is then transferred to the inner mitochondrial membrane to continue cardiolipin synthesis. Fourth, magnesium-dependent phosphatidate cytidylyltransferase catalyzes the conversion of PA into CDP-diacylglycerol. Fifth, CDP-diacylglycerol--glycerol-3-phosphate 3-phosphatidyltransferase synthesizes phosphatidylglycerophosphate (PGP). Sixth, phosphatidylglycerophosphatase and protein-tyrosine phosphatase dephosphorylates PGP to form phosphatidylglycerol (PG). Last, cardiolipin synthase catalyzes the synthesis of cardiolipin by transferring a phosphatidyl group from a second CDP-diacylglycerol to PG. It requires a divalent metal cation cofactor.

Reactions:
1. NADH + Dihydroxyacetone phosphate + Hydrogen Ion => NAD + Glycerol 3-phosphate; catalyst: Glycerol-3-phosphate dehydrogenase [NAD(+)], cytoplasmic (Gpdh)
2. Tetradecanoyl-CoA + Glycerol 3-phosphate => Coenzyme A + LPA(14:0/0:0); catalyst: BcDNA.GH07066 (mino)
3. Pentadecanoyl-CoA + LPA(14:0/0:0) => Coenzyme A + PA(14:0/15:0); catalyst: 1-acyl-sn-glycerol-3-phosphate acyltransferase (Agpat1)
4. Transport: PA(14:0/15:0) [Mitochondrial Outer Membrane] => PA(14:0/15:0) [Mitochondrial Inner Membrane]
5. Cytidine triphosphate + PA(14:0/15:0) => CDP-DG(14:0/15:0) + Pyrophosphate; catalyst: Phosphatidate cytidylyltransferase (CdsA-RA); EC 2.7.7.41
6. CDP-DG(14:0/15:0) + Glycerol 3-phosphate => Cytidine monophosphate + PGP(14:0/15:0); catalyst: CDP-diacylglycerol--glycerol-3-phosphate 3-phosphatidyltransferase (PL D); EC 2.7.8.5
7. Water + PGP(14:0/15:0) => PG(14:0/15:0) + Phosphate; catalyst: Phosphatidylglycerophosphatase and protein-tyrosine phosphatase 1 (PTPMT1)
8. PG(14:0/15:0) + CDP-DG(20:0/20:4(8Z,11Z,14Z,17Z)) => Cytidine monophosphate + CL(14:0/15:0/20:0/20:4(8Z,11Z,14Z,17Z)); catalyst: Probable cardiolipin synthase (CMP-forming) (CLS)

Linked pathways:
Glycolysis via Dihydroxyacetone phosphate

Proteins:
Phosphatidate cytidylyltransferase (CdsA-RA, B6IDT4); BcDNA.GH07066 (mino, Q9Y137); 1-acyl-sn-glycerol-3-phosphate acyltransferase (Agpat1, Q9VYJ4); Glycerol-3-phosphate dehydrogenase [NAD(+)], cytoplasmic (Gpdh, Q9VML0); CDP-diacylglycerol--glycerol-3-phosphate 3-phosphatidyltransferase (PL D, Q9VE36); Phosphatidylglycerophosphatase and protein-tyrosine phosphatase 1 (PTPMT1, Q9VCI6); Probable cardiolipin synthase (CMP-forming) (CLS, Q9VBN4)

Metabolites:
CDP-DG(14:0/15:0); CDP-DG(20:0/20:4(8Z,11Z,14Z,17Z)); CL(14:0/15:0/20:0/20:4(8Z,11Z,14Z,17Z)); Coenzyme A; Cytidine monophosphate; Cytidine triphosphate; Dihydroxyacetone phosphate; Glycerol 3-phosphate; Hydrogen Ion; LPA(14:0/0:0); NAD; NADH; PA(14:0/15:0); PG(14:0/15:0); PGP(14:0/15:0); Pentadecanoyl-CoA; Phosphate; Pyrophosphate; Tetradecanoyl-CoA; Water

References:
PMID 21676256, PMID 22409430, PMID 21985965, PMID 10731132, PMID 12537568, PMID 12537572